One subsystem of 182082.4 (emmamglass/Bacterial_Pathogens_GENRE_Database), a genome-scale metabolic model of Chlamydia pneumoniae TW-183: 10 reactions and 7 genes.
The model file names no subsystems; reactions are grouped by the subsystem or pathway that their identifiers have in BiGG, VMH, KEGG or MetaCyc, so a group may be only a fragment of its pathway.
Gene identifiers with a prefix, such as dku:Desku_1548, appear to be sequence matches in KEGG and can belong to other species.

1. R08588, EC 1.21.-.-
   Dehypoxanthine futalosine -> Cyclic de-hypoxanthine futalosine + 2 H+  (cytosol)
   Genes: dku:Desku_1548 or cpn:CPn0911 or afw:Anae109_4207

2. All-Trans-Octaprenyl-Diphosphate:4-Hydroxybenzoate 3-Octaprenyltransferase, EC 2.5.1.-, 2.5.1.39
   Farnesylfarnesylgeraniol + 4-Hydroxybenzoate -> 3-Octaprenyl-4-hydroxybenzoate + PPi + H+  (cytosol)
   Genes: cpn:CPn0265

3. Polyisopentenylpyrolinate:4-hydroxybenzoate nonaprenyltransferase, EC 2.5.1.-, 2.5.1.39
   Polyprenyl diphosphate + 4-Hydroxybenzoate <-> 4-Hydroxy-3-polyprenylbenzoate + PPi + H+  (cytosol)
   Genes: cpn:CPn0265

4. 4-hydroxy-3-polyprenylbenzoate carboxy-lyase, EC 4.1.1.-
   2-Polyprenylphenol + CO2 <-> H+ + 4-Hydroxy-3-polyprenylbenzoate  (cytosol)
   Genes: cpn:CPn0264

5. Tyrosine Transaminase, EC 2.6.1.1, 2.6.1.5, 2.6.1.57
   2-Oxoglutarate + L-Tyrosine <-> p-hydroxyphenylpyruvate + L-Glutamate  (cytosol)
   Genes: cpn:CPn0740

6. R08774, EC 2.1.1.201
   2-Polyprenyl-6-methoxy-1,4-benzoquinone + S-Adenosyl-L-methionine <-> 2-Polyprenyl-3-methyl-6-methoxy-1,4-benzoquinone + S-Adenosyl-homocysteine + H+  (cytosol)
   Genes: cpj:ubiE

7. S-Adenosyl-L-Methione:Demethylmenaquinone Methyltransferase, EC 2.1.1.163
   2dmmq7 + S-Adenosyl-L-methionine <-> mql7 + S-Adenosyl-homocysteine + H+  (cytosol)
   Genes: cpj:ubiE

8. S-adenosyl-L-methione:demethylmenaquinol methyltransferase, EC 2.1.1.163
   Demethylmenaquinol + S-Adenosyl-L-methionine <-> Menaquinol + S-Adenosyl-homocysteine + H+  (cytosol)
   Genes: cpj:ubiE

9. rxn03397_c, EC 2.1.1.201
   2-Octaprenyl-6-methoxy-1,4-benzoquinone + S-Adenosyl-L-methionine -> 2-Octaprenyl-3-methyl-6-methoxy-1,4-benzoquinone + S-Adenosyl-homocysteine + H+  (cytosol)
   Genes: cpj:ubiE

10. rxn04674, EC 2.1.1.163
   Demethylphylloquinone + S-Adenosyl-L-methionine -> Vitamin K1 + S-Adenosyl-homocysteine + H+  (cytosol)
   Genes: cpj:ubiE

Genes: dku:Desku_1548, cpn:CPn0911, afw:Anae109_4207, cpn:CPn0265, cpn:CPn0740, cpn:CPn0264, cpj:ubiE

Subsystem: Ubiquinone and other terpenoid-quinone biosynthesis